One subsystem of KBase model GCF_000022265.1, a genome-scale metabolic model of Geotalea daltonii FRC-32: 7 reactions and 6 genes.
The model file names no subsystems; reactions are grouped by the subsystem or pathway that their identifiers have in BiGG, VMH, KEGG or MetaCyc, so a group may be only a fragment of its pathway.

reaction | equation | compartment | EC | gene rule | PMID
Maltose alpha-D-glucosylmutase | Maltose <=> TRHL | cytosol | 5.4.99.16 | GEOB_RS14095 and GEOB_RS06075 | -
Trehalose-6-phosphate phosphohydrolase | H2O + Trehalose 6-phosphate => Phosphate + TRHL | cytosol | 3.1.3.12 | GEOB_RS01460 | -
beta-D-Glucose 1-phosphate 1,6-phosphomutase | beta-D-Glucose 1-phosphate <=> beta-D-Glucose 6-phosphate | cytosol | 5.4.2.6 | GEOB_RS14870 | -
Amylomaltase (maltotriose) | Maltose + Amylotriose <=> D-Glucose + Maltotetraose | cytosol | 2.4.1.25, 2.4.1.8, 3.2.1.20 | GEOB_RS09390 | -
Amylomaltase (maltotetraose) | Maltose + Maltotetraose <=> D-Glucose + Maltopentaose | cytosol | 2.4.1.25, 2.4.1.8, 3.2.1.20 | GEOB_RS09390 | -
Amylomaltase (maltopentaose) | Maltose + Maltopentaose <=> D-Glucose + Maltohexaose | cytosol | 2.4.1.25, 2.4.1.8, 3.2.1.20 | GEOB_RS09390 | -
CTP:alpha-D-glucose-1-phosphate cytidylyltransferase | CTP + Glucose-1-phosphate <=> PPi + CDP-glucose | cytosol | 2.7.7.33 | GEOB_RS10565 | -

Subsystem: Starch and sucrose metabolism